Pathway: Metabolic pathways - Mycoplasmoides gallisepticum NC96_1596-4-2P (part 1 of 2)
KEGG pathway mgnc01100
Organism: Mycoplasmoides gallisepticum NC96_1596-4-2P (Prokaryotes > Bacteria > Mycoplasmatota > Mycoplasmoides)
The steps and any description are KEGG's general ones. This genome's genes are matched to them by orthology.
Only part of this genome's gene assignments is listed here.
Class: Pathway map

[Glycolysis, core module involving three-carbon compounds (module M00002, complete in this genome)]
1) Glycerone phosphate <=> D-Glyceraldehyde 3-phosphate. D-Glyceraldehyde 3-phosphate <=> Glycerone phosphate (R01015, EC 5.3.1.1). Catalysed by triosephosphate isomerase (TIM): tpiA (HFMG96NCA_4631).
2) D-Glyceraldehyde 3-phosphate <=> 3-Phospho-D-glyceroyl phosphate. Reaction R01061 or R01063.
3) 3-Phospho-D-glyceroyl phosphate <=> 3-Phospho-D-glycerate. ATP + 3-Phospho-D-glycerate <=> ADP + 3-Phospho-D-glyceroyl phosphate (R01512, EC 2.7.2.3). Catalysed by phosphoglycerate kinase: pgk (HFMG96NCA_2359).
4) 3-Phospho-D-glycerate <=> 2-Phospho-D-glycerate. 2-Phospho-D-glycerate <=> 3-Phospho-D-glycerate (R01518, EC 5.4.2.12). Catalysed by 2,3-bisphosphoglycerate-independent phosphoglycerate mutase: gpmI (HFMG96NCA_4625).
5) 2-Phospho-D-glycerate <=> Phosphoenolpyruvate. 2-Phospho-D-glycerate <=> Phosphoenolpyruvate + H2O (R00658, EC 4.2.1.11). Catalysed by enolase 1/2/3: eno (HFMG96NCA_3988).
6) Phosphoenolpyruvate <=> Pyruvate. ATP + Pyruvate <=> ADP + Phosphoenolpyruvate (R00200, EC 2.7.1.40). Catalysed by pyruvate kinase: pykF (HFMG96NCA_3759).

[Phosphate acetyltransferase-acetate kinase pathway, acetyl-CoA => acetate (module M00579, complete in this genome)]
1) Acetyl-CoA <=> Acetyl phosphate. Acetyl-CoA + Orthophosphate <=> CoA + Acetyl phosphate (R00230, EC 2.3.1.8). Catalysed by phosphate acetyltransferase: pta (HFMG96NCA_4986).
2) Acetyl phosphate <=> Acetate. ATP + Acetate <=> ADP + Acetyl phosphate (R00315, EC 2.7.2.1). Catalysed by acetate kinase: ackA (HFMG96NCA_3803).

[Glycolysis (Embden-Meyerhof pathway), glucose => pyruvate (module M00001, partly present)]
1) alpha-D-Glucose <=> alpha-D-Glucose 6-phosphate. Reaction R01786 or R02189 or R09085.
2) alpha-D-Glucose 6-phosphate <=> D-Fructose 6-phosphate (R13199, EC 5.3.1.9). Catalysed by glucose-6-phosphate isomerase: pgi (HFMG96NCA_5076).
3) D-Fructose 6-phosphate <=> D-Fructose 1,6-bisphosphate. ATP + D-Fructose 6-phosphate <=> ADP + D-Fructose 1,6-bisphosphate (R00756, EC 2.7.1.11). Catalysed by 6-phosphofructokinase 1: pfkA (HFMG96NCA_3762).
4) D-Fructose 1,6-bisphosphate <=> Glycerone phosphate + D-Glyceraldehyde 3-phosphate (R01068, EC 4.1.2.13). Catalysed by fructose-bisphosphate aldolase, class II: fba (HFMG96NCA_5225).
5) Glycerone phosphate <=> D-Glyceraldehyde 3-phosphate. Reaction R01015 (tpiA), as in step 1 of module M00002.
6) D-Glyceraldehyde 3-phosphate <=> 3-Phospho-D-glyceroyl phosphate. Reaction R01061 or R01063.
7) 3-Phospho-D-glyceroyl phosphate <=> 3-Phospho-D-glycerate. Reaction R01512 (pgk), as in step 3 of module M00002.
8) 3-Phospho-D-glycerate <=> 2-Phospho-D-glycerate. Reaction R01518 (gpmI), as in step 4 of module M00002.
9) 2-Phospho-D-glycerate <=> Phosphoenolpyruvate. Reaction R00658 (eno), as in step 5 of module M00002.
10) Phosphoenolpyruvate <=> Pyruvate. Reaction R00200 (pykF), as in step 6 of module M00002.

[Reductive pentose phosphate cycle (Calvin cycle) (module M00165, partly present)]
1) CO2 + D-Ribulose 1,5-bisphosphate <=> 3-Phospho-D-glycerate. Reaction R00024.
2) 3-Phospho-D-glycerate <=> 3-Phospho-D-glyceroyl phosphate. Reaction R01512 (pgk), as in step 3 of module M00002.
3) 3-Phospho-D-glyceroyl phosphate <=> D-Glyceraldehyde 3-phosphate. Reaction R01061 or R01063.
4) D-Glyceraldehyde 3-phosphate <=> Glycerone phosphate. Reaction R01015 (tpiA), as in step 1 of module M00002.
5) D-Glyceraldehyde 3-phosphate + Glycerone phosphate <=> D-Fructose 1,6-bisphosphate. Reaction R01068 (fba), as in step 4 of module M00001.
6) D-Fructose 1,6-bisphosphate <=> D-Fructose 6-phosphate. Reaction R00762.
7) D-Fructose 6-phosphate + D-Glyceraldehyde 3-phosphate <=> D-Erythrose 4-phosphate + D-Xylulose 5-phosphate (R01067, EC 2.2.1.1). Catalysed by transketolase: tktA_1 (HFMG96NCA_0201), tktA_2 (HFMG96NCA_4570).
8) D-Erythrose 4-phosphate + Glycerone phosphate <=> Sedoheptulose 1,7-bisphosphate. Sedoheptulose 1,7-bisphosphate <=> Glycerone phosphate + D-Erythrose 4-phosphate (R01829, EC 4.1.2.13). Catalysed by fructose-bisphosphate aldolase, class II: fba.
9) From the product of step 7: D-Erythrose 4-phosphate + D-Fructose 6-phosphate <=> Sedoheptulose 7-phosphate + D-Glyceraldehyde 3-phosphate. Reaction R08575.
10) From the product of step 8: Sedoheptulose 1,7-bisphosphate <=> Sedoheptulose 7-phosphate. Reaction R01845.
11) Sedoheptulose 7-phosphate + D-Glyceraldehyde 3-phosphate <=> D-Ribose 5-phosphate + D-Xylulose 5-phosphate (R01641, EC 2.2.1.1). Catalysed by transketolase: tktA_1, tktA_2.
12) D-Ribose 5-phosphate <=> D-Ribulose 5-phosphate (R01056, EC 5.3.1.6). Catalysed by ribose 5-phosphate isomerase B: rpiB (HFMG96NCA_1049).
13) From the product of step 11: D-Xylulose 5-phosphate <=> D-Ribulose 5-phosphate. D-Ribulose 5-phosphate <=> D-Xylulose 5-phosphate (R01529, EC 5.1.3.1). Catalysed by ribulose-phosphate 3-epimerase: rpe (HFMG96NCA_5070).
14) D-Ribulose 5-phosphate <=> D-Ribulose 1,5-bisphosphate. Reaction R01523.

[C5 isoprenoid biosynthesis, non-mevalonate pathway (module M00096, partly present)]
1) D-Glyceraldehyde 3-phosphate + Pyruvate <=> 1-Deoxy-D-xylulose 5-phosphate. Reaction R05636.
2) 1-Deoxy-D-xylulose 5-phosphate <=> 2-C-Methyl-D-erythritol 4-phosphate. 2-C-Methyl-D-erythritol 4-phosphate + NADP+ <=> 1-Deoxy-D-xylulose 5-phosphate + NADPH + H+ (R05688, EC 1.1.1.267). Catalysed by 1-deoxy-D-xylulose-5-phosphate reductoisomerase: dxr (HFMG96NCA_0663).
3) 2-C-Methyl-D-erythritol 4-phosphate <=> 4-(Cytidine 5'-diphospho)-2-C-methyl-D-erythritol. Reaction R05633.
4) 4-(Cytidine 5'-diphospho)-2-C-methyl-D-erythritol <=> 2-Phospho-4-(cytidine 5'-diphospho)-2-C-methyl-D-erythritol. 4-(Cytidine 5'-diphospho)-2-C-methyl-D-erythritol + ATP <=> 2-Phospho-4-(cytidine 5'-diphospho)-2-C-methyl-D-erythritol + ADP (R05634, EC 2.7.1.148). Catalysed by 4-diphosphocytidyl-2-C-methyl-D-erythritol kinase: ispE (HFMG96NCA_0063).
5) 2-Phospho-4-(cytidine 5'-diphospho)-2-C-methyl-D-erythritol <=> 2-C-Methyl-D-erythritol 2,4-cyclodiphosphate. 2-Phospho-4-(cytidine 5'-diphospho)-2-C-methyl-D-erythritol <=> 2-C-Methyl-D-erythritol 2,4-cyclodiphosphate + CMP (R05637, EC 4.6.1.12). Catalysed by 2-C-methyl-D-erythritol 2,4-cyclodiphosphate synthase: ispF (HFMG96NCA_0170).
6) 2-C-Methyl-D-erythritol 2,4-cyclodiphosphate <=> 1-Hydroxy-2-methyl-2-butenyl 4-diphosphate. 2-C-Methyl-D-erythritol 2,4-cyclodiphosphate + 2 Reduced ferredoxin <=> 1-Hydroxy-2-methyl-2-butenyl 4-diphosphate + H2O + 2 Oxidized ferredoxin (R08689, EC 1.17.7.1). Catalysed by (E)-4-hydroxy-3-methylbut-2-enyl-diphosphate synthase: ispG (HFMG96NCA_2261). Alternatively: 1-Hydroxy-2-methyl-2-butenyl 4-diphosphate + H2O + Oxidized flavodoxin <=> 2-C-Methyl-D-erythritol 2,4-cyclodiphosphate + Reduced flavodoxin (R10859, EC 1.17.7.3). Catalysed by (E)-4-hydroxy-3-methylbut-2-enyl-diphosphate synthase: ispG.
7) 1-Hydroxy-2-methyl-2-butenyl 4-diphosphate <=> Isopentenyl diphosphate. Reaction R05884.
8) Isopentenyl diphosphate <=> Dimethylallyl diphosphate. Reaction R01123.

[Deoxyribonucleotide biosynthesis, ADP/GDP/CDP/UDP => dATP/dGTP/dCTP/dUTP (module M00053, partly present)]
1) ADP <=> dADP. dADP + Thioredoxin disulfide + H2O <=> Thioredoxin + ADP (R02017, EC 1.17.4.1). Catalysed by ribonucleoside-diphosphate reductase alpha chain: nrdA (HFMG96NCA_0330); ribonucleoside-diphosphate reductase beta chain: nrdF (HFMG96NCA_0342).
2) dADP <=> dATP. Reaction R01137.
3) New starting compound: GDP <=> dGDP. dGDP + Thioredoxin disulfide + H2O <=> GDP + Thioredoxin (R02019, EC 1.17.4.1). Catalysed by ribonucleoside-diphosphate reductase alpha chain: nrdA; ribonucleoside-diphosphate reductase beta chain: nrdF.
4) dGDP <=> dGTP. Reaction R01857.
5) New starting compound: CDP <=> dCDP. dCDP + Thioredoxin disulfide + H2O <=> Thioredoxin + CDP (R02024, EC 1.17.4.1). Catalysed by ribonucleoside-diphosphate reductase alpha chain: nrdA; ribonucleoside-diphosphate reductase beta chain: nrdF.
6) dCDP <=> dCTP. Reaction R02326.
7) New starting compound: UDP <=> dUDP. dUDP + Thioredoxin disulfide + H2O <=> Thioredoxin + UDP (R02018, EC 1.17.4.1). Catalysed by ribonucleoside-diphosphate reductase alpha chain: nrdA; ribonucleoside-diphosphate reductase beta chain: nrdF.
8) dUDP <=> dUTP. Reaction R02331.

[Pyrimidine deoxyribonucleotide biosynthesis, UDP => dTTP (module M00938, partly present)]
1) UDP <=> dUDP. Reaction R02018 (nrdA, nrdF), as in step 7 of module M00053.
2) dUDP <=> dUTP. Reaction R02331.
3) dUTP <=> dUMP. dUTP + H2O <=> dUMP + Diphosphate (R02100, EC 3.6.1.23). Catalysed by dUTP diphosphatase: dut (HFMG96NCA_1691).
4) dUMP <=> dTMP. dUMP + 5,10-Methylenetetrahydrofolate <=> Dihydrofolate + dTMP (R02101, EC 2.1.1.45). Catalysed by thymidylate synthase: thyA (HFMG96NCA_0346).
5) dTMP <=> dTDP. ATP + dTMP <=> ADP + dTDP (R02094, EC 2.7.4.9). Catalysed by dTMP kinase: tmk (HFMG96NCA_5698).
6) dTDP <=> dTTP. Reaction R02093.

[Pyrimidine ribonucleotide biosynthesis, UMP => UDP/UTP,CDP/CTP (module M00052, partly present)]
1) UMP <=> UDP. ATP + UMP <=> ADP + UDP (R00158, EC 2.7.4.22). Catalysed by uridylate kinase: pyrH (HFMG96NCA_0648).
2) UDP <=> UTP. Reaction R00156.
3) UTP <=> CTP. ATP + UTP + Ammonia <=> ADP + Orthophosphate + CTP (R00571, EC 6.3.4.2). Catalysed by CTP synthase: pyrG (HFMG96NCA_1491). Alternatively: ATP + UTP + L-Glutamine + H2O <=> ADP + Orthophosphate + CTP + L-Glutamate (R00573, EC 6.3.4.2). Catalysed by CTP synthase: pyrG.
4) CTP <=> CDP. Reaction R00570.

[C1-unit interconversion, prokaryotes (module M00140, partly present)]
1) Tetrahydrofolate <=> 5,10-Methylenetetrahydrofolate. 5,10-Methylenetetrahydrofolate + Glycine + H2O <=> Tetrahydrofolate + L-Serine (R00945, EC 2.1.2.1). Catalysed by glycine hydroxymethyltransferase: glyA (HFMG96NCA_2215).
2) 5,10-Methylenetetrahydrofolate <=> 5,10-Methenyltetrahydrofolate. 5,10-Methylenetetrahydrofolate + NADP+ <=> 5,10-Methenyltetrahydrofolate + NADPH (R01220, EC 1.5.1.5). Catalysed by methylenetetrahydrofolate dehydrogenase (NADP+) / methenyltetrahydrofolate cyclohydrolase: folD (HFMG96NCA_5650).
3) 5,10-Methenyltetrahydrofolate <=> 10-Formyltetrahydrofolate. 5,10-Methenyltetrahydrofolate + H2O <=> 10-Formyltetrahydrofolate + H+ (R01655, EC 3.5.4.9). Catalysed by methylenetetrahydrofolate dehydrogenase (NADP+) / methenyltetrahydrofolate cyclohydrolase: folD.
4) 10-Formyltetrahydrofolate <=> Tetrahydrofolate. Reaction R00943.

[GDP-Man biosynthesis, Fru-6P => GDP-Man (module M01000, partly present)]
1) D-Fructose 6-phosphate <=> D-Mannose 6-phosphate. D-Mannose 6-phosphate <=> D-Fructose 6-phosphate (R00772, EC 5.3.1.8). Catalysed by mannose-6-phosphate isomerase: manA (HFMG96NCA_5266).
2) D-Mannose 6-phosphate <=> D-Mannose 1-phosphate (R01818, EC 5.4.2.8). Catalysed by phosphomannomutase: cpsG_manB (HFMG96NCA_4641).
3) D-Mannose 1-phosphate <=> GDP-mannose. Reaction R00885.

[Further reactions]
* GTP <=> Formamidopyrimidine nucleoside triphosphate. GTP + H2O <=> Formamidopyrimidine nucleoside triphosphate (R00428, EC 3.5.4.16). Catalysed by GTP cyclohydrolase I: HFMG96NCA_3097.
* Formamidopyrimidine nucleoside triphosphate <=> 2,5-Diaminopyrimidine nucleoside triphosphate. Formamidopyrimidine nucleoside triphosphate + H2O <=> 2,5-Diaminopyrimidine nucleoside triphosphate + Formate (R05046, EC 3.5.4.16). Catalysed by GTP cyclohydrolase I: HFMG96NCA_3097.
* 2,5-Diaminopyrimidine nucleoside triphosphate <=> 2,5-Diamino-6-(5'-triphosphoryl-3',4'-trihydroxy-2'-oxopentyl)-amino-4-oxopyrimidine (R05048, EC 3.5.4.16). Catalysed by GTP cyclohydrolase I: HFMG96NCA_3097.
* 2,5-Diamino-6-(5'-triphosphoryl-3',4'-trihydroxy-2'-oxopentyl)-amino-4-oxopyrimidine <=> 7,8-Dihydroneopterin 3'-triphosphate. 7,8-Dihydroneopterin 3'-triphosphate + H2O <=> 2,5-Diamino-6-(5'-triphosphoryl-3',4'-trihydroxy-2'-oxopentyl)-amino-4-oxopyrimidine (R04639, EC 3.5.4.16). Catalysed by GTP cyclohydrolase I: HFMG96NCA_3097.
* L-Methionine <=> S-Adenosyl-L-methionine. Orthophosphate + Diphosphate + S-Adenosyl-L-methionine <=> ATP + L-Methionine + H2O (R00177, EC 2.5.1.6). Catalysed by S-adenosylmethionine synthetase: metK (HFMG96NCA_3667).
* 5'-Methylthioadenosine <=> 5-Methylthio-D-ribose. 5'-Methylthioadenosine + H2O <=> Adenine + 5-Methylthio-D-ribose (R01401, EC 3.2.2.9). Catalysed by adenosylhomocysteine nucleosidase: mtn (HFMG96NCA_3264).
* alpha-D-Glucose 6-phosphate <=> beta-D-Glucose 6-phosphate (R02739, EC 5.3.1.9). Catalysed by glucose-6-phosphate isomerase: pgi.
* L-Glutamate <=> L-Glutamyl-tRNA(Glu). tRNA(Glu) + L-Glutamate + ATP <=> L-Glutamyl-tRNA(Glu) + Diphosphate + AMP (R05578, EC 6.1.1.17). Catalysed by glutamyl-tRNA synthetase: gltX (HFMG96NCA_5643).
* Glycine <=> Ammonia. Glycine + Tetrahydrofolate + NAD+ <=> 5,10-Methylenetetrahydrofolate + Ammonia + CO2 + NADH + H+ (R01221, EC 1.4.1.27). Catalysed by dihydrolipoyl dehydrogenase: lpd (HFMG96NCA_3775).
* Guanosine <=> alpha-D-Ribose 1-phosphate. Guanosine + Orthophosphate <=> Guanine + alpha-D-Ribose 1-phosphate (R02147, EC 2.4.2.1). Catalysed by purine-nucleoside phosphorylase: deoD (HFMG96NCA_4658).
* Adenylyl-[sulfur-carrier protein] <=> Thiocarboxy-[sulfur-carrier protein]. [Enzyme]-S-sulfanylcysteine + Adenylyl-[sulfur-carrier protein] + Reduced acceptor <=> AMP + Thiocarboxy-[sulfur-carrier protein] + [Enzyme]-cysteine + Acceptor (R07461, EC 2.8.1.4). Catalysed by tRNA uracil 4-sulfurtransferase: thiI (HFMG96NCA_3908).
* Nicotinate D-ribonucleotide <=> Deamino-NAD+. ATP + Nicotinate D-ribonucleotide <=> Diphosphate + Deamino-NAD+ (R03005, EC 2.7.7.18). Catalysed by nicotinate-nucleotide adenylyltransferase: nadD (HFMG96NCA_3271).
* Enzyme N6-(dihydrolipoyl)lysine <=> Enzyme N6-(lipoyl)lysine. Enzyme N6-(dihydrolipoyl)lysine + NAD+ <=> Enzyme N6-(lipoyl)lysine + NADH + H+ (R07618, EC 1.8.1.4). Catalysed by dihydrolipoyl dehydrogenase: lpd.
* Anthraniloyl-CoA <=> 2-Methylquinolin-4-ol. Anthraniloyl-CoA + 2 Malonyl-CoA <=> 2-Methylquinolin-4-ol + 3 CO2 + 3 CoA (R12049, EC 2.3.1.-). Catalysed by acyl carrier protein: acpP (HFMG96NCA_1868).
* D-Glyceraldehyde 3-phosphate <=> 3-Phospho-D-glycerate. D-Glyceraldehyde 3-phosphate + NADP+ + H2O <=> 3-Phospho-D-glycerate + NADPH + H+ (R01058, EC 1.2.1.9). Catalysed by glyceraldehyde-3-phosphate dehydrogenase (NADP+): putA (HFMG96NCA_1016).
* Inosine <=> Hypoxanthine. Inosine + Orthophosphate <=> Hypoxanthine + alpha-D-Ribose 1-phosphate (R01863, EC 2.4.2.1). Catalysed by purine-nucleoside phosphorylase: deoD.
* Thiamin monophosphate <=> Thiamine. Thiamin monophosphate + H2O <=> Thiamine + Orthophosphate (R02135, EC 3.1.3.100). Catalysed by ribosome biogenesis GTPase / thiamine phosphate phosphatase: rsgA (HFMG96NCA_5080).
* 2-trans,6-trans-Farnesal <=> Farnesoic acid. 2-trans,6-trans-Farnesal + NAD+ + H2O <=> Farnesoic acid + NADH + H+ (R08146, EC 1.2.1.3). Catalysed by aldehyde dehydrogenase (NAD+): HFMG96NCA_5464.
* S-Adenosyl-L-homocysteine <=> S-Ribosyl-L-homocysteine. S-Adenosyl-L-homocysteine + H2O <=> S-Ribosyl-L-homocysteine + Adenine (R00194, EC 3.2.2.9). Catalysed by adenosylhomocysteine nucleosidase: mtn.
* Dephospho-CoA <=> CoA. ATP + Dephospho-CoA <=> ADP + CoA (R00130, EC 2.7.1.24). Catalysed by dephospho-CoA kinase: coaE (HFMG96NCA_1985).
* 3-Aminopropanal <=> beta-Alanine. 3-Aminopropanal + NAD+ + H2O <=> beta-Alanine + NADH + H+ (R00904, EC 1.2.1.3). Catalysed by aldehyde dehydrogenase (NAD+): HFMG96NCA_5464.
* AMP <=> ADP. ATP + AMP <=> 2 ADP (R00127, EC 2.7.4.3). Catalysed by adenylate kinase: adk (HFMG96NCA_0462).
* GMP <=> GDP. ATP + GMP <=> ADP + GDP (R00332, EC 2.7.4.8). Catalysed by guanylate kinase: gmk (HFMG96NCA_5100).
* N4-Acetylaminobutanal <=> 4-Acetamidobutanoate. N4-Acetylaminobutanal + NAD+ + H2O <=> 4-Acetamidobutanoate + NADH + H+ (R05050, EC 1.2.1.3). Catalysed by aldehyde dehydrogenase (NAD+): HFMG96NCA_5464.
* Dihydrolipoylprotein <=> Lipoylprotein. Dihydrolipoylprotein + NAD+ <=> Lipoylprotein + NADH + H+ (R03815, EC 1.8.1.4). Catalysed by dihydrolipoyl dehydrogenase: lpd.
* 1-Acyl-sn-glycerol 3-phosphate <=> Phosphatidate. Phosphatidate + CoA <=> 1-Acyl-sn-glycerol 3-phosphate + Acyl-CoA (R02241, EC 2.3.1.51). Catalysed by 1-acyl-sn-glycerol-3-phosphate acyltransferase: plsC (HFMG96NCA_3216).
* 2,5-Dioxopentanoate <=> 2-Oxoglutarate. 2,5-Dioxopentanoate + NADP+ + H2O <=> 2-Oxoglutarate + NADPH + H+ (R00264, EC 1.2.1.3). Catalysed by aldehyde dehydrogenase (NAD+): HFMG96NCA_5464.
* Phosphatidate <=> CDP-diacylglycerol. CTP + Phosphatidate <=> Diphosphate + CDP-diacylglycerol (R01799, EC 2.7.7.41). Catalysed by phosphatidate cytidylyltransferase: cdsA (HFMG96NCA_0656).
* D-Ribose 5-phosphate <=> 5-Phospho-alpha-D-ribose 1-diphosphate. ATP + D-Ribose 5-phosphate <=> AMP + 5-Phospho-alpha-D-ribose 1-diphosphate (R01049, EC 2.7.6.1). Catalysed by ribose-phosphate pyrophosphokinase: prsA (HFMG96NCA_4592).
* 2-Oxoadipate <=> Glutaryl-CoA. 2-Oxoadipate + CoA + NAD+ <=> Glutaryl-CoA + CO2 + NADH + H+ (R01933, EC 1.2.1.-). Catalysed by dihydrolipoyl dehydrogenase: lpd.
* Octanoic acid <=> [Lipoyl-carrier protein E2]-N6-octanoyl-L-lysine. ATP + Octanoic acid + Lipoyl-carrier protein E2 <=> [Lipoyl-carrier protein E2]-N6-octanoyl-L-lysine + AMP + Diphosphate (R12429, EC 6.3.1.20). Catalysed by lipoate---protein ligase: lplA (HFMG96NCA_3766).
* CoA <=> Acyl-carrier protein. CoA + Apo-[acyl-carrier protein] <=> Adenosine 3',5'-bisphosphate + Acyl-carrier protein (R01625, EC 2.7.8.7). Catalysed by holo-[acyl-carrier protein] synthase: acpS (HFMG96NCA_3219).
* Propanoyl-CoA <=> Propanoyl phosphate. Propanoyl-CoA + Orthophosphate <=> Propanoyl phosphate + CoA (R00921, EC 2.3.1.8). Catalysed by phosphate acetyltransferase: pta.
* Acetaldehyde <=> Acetate. Acetaldehyde + NAD+ + H2O <=> Acetate + NADH + H+ (R00710, EC 1.2.1.3). Catalysed by aldehyde dehydrogenase (NAD+): HFMG96NCA_5464.
